Folate biosynthesis in an organism or community that the file does not name
Subsystem of 2014_07_24_model (marichards/methanococcus), a genome-scale metabolic model of an organism or community that the file does not name. It holds 7 reactions and 3 genes.
The model file names no subsystems; reactions are grouped by the subsystem or pathway that their identifiers have in BiGG, VMH, KEGG or MetaCyc, so a group may be only a fragment of its pathway.

1. GTP 7,8-8,9-dihydrolase (rxn00302_c0), EC 3.5.4.16
   H2O + GTP => Formamidopyrimidine_nucleoside_triphosphate  (cytosol)
   Genes: mmp0034

2. Formamidopyrimidine nucleoside triphosphate 7,8-8,9-dihydrolase (rxn03419_c0), EC 3.5.4.16
   H2O + Formamidopyrimidine_nucleoside_triphosphate <=> H + 2_5-Diaminopyrimidine_nucleoside_triphosphate + Formate  (cytosol)
   Genes: mmp0034

3. GTP 7,8-8,9-dihydrolase (rxn03421_c0), EC 3.5.4.16
   2_5-Diaminopyrimidine_nucleoside_triphosphate <=> 2_5-Diamino-6-5'-triphosphoryl-3'_4'-trihydroxy-2'-oxopentyl-_amino-4-oxopyrimidine  (cytosol)
   Genes: mmp0034

4. 2-Amino-4-hydroxy-6-(erythro-1,2,3-trihydroxypropyl) (rxn03174_c0), EC 3.5.4.16
   2_5-Diamino-6-5'-triphosphoryl-3'_4'-trihydroxy-2'-oxopentyl-_amino-4-oxopyrimidine => H2O + 7_8-Dihydroneopterin_3'-triphosphate  (cytosol)
   Genes: mmp0034

5. NADH:6,7-dihydropteridine oxidoreductase (rxn01313_c0), EC 1.5.1.34, 1.6.99.7
   H + NADH + Dihydrobiopterin <=> NAD + Tetrahydrobiopterin  (cytosol)
   Genes: mmp1553

6. NADPH:6,7-dihydropteridine oxidoreductase (rxn01314_c0), EC 1.5.1.34
   H + NADPH + Dihydrobiopterin <=> NADP + Tetrahydrobiopterin  (cytosol)
   Genes: mmp1553

7. chorismate:L-glutamine aminotransferase (rxn01257_c0), EC 2.6.1.85
   L-Glutamine + Chorismate <=> L-Glutamate + ADC  (cytosol)
   Genes: mmp1005

Genes: mmp0034, mmp1553, mmp1005